One subsystem of Acinetobacter baumannii ATCC 17978 SEED model (ModelSEED/ProjectNotebooks), a genome-scale metabolic model of Acinetobacter baumannii ATCC 17978: 6 reactions and 6 genes.

1. 2-Phospho-D-glycerate hydro-lyase, EC 4.2.1.11
   2-Phospho-D-glycerate <-> H2O + Phosphoenolpyruvate  (cytosol)
   Genes: peg.1991

2. D-Fructose-1,6-bisphosphate 1-phosphohydrolase, EC 3.1.3.11
   H2O + D-fructose-1,6-bisphosphate -> Phosphate + H+ + D-fructose-6-phosphate  (cytosol)
   Genes: peg.2699

3. 2-Phospho-D-glycerate 2,3-phosphomutase, EC 5.4.2.1
   2-Phospho-D-glycerate <-> 3-Phosphoglycerate  (cytosol)
   Genes: peg.244

4. ATP:3-phospho-D-glycerate 1-phosphotransferase, EC 2.7.2.3
   ATP + H+ + 3-Phosphoglycerate <-> ADP + 1,3-Bisphospho-D-glycerate  (cytosol)
   Genes: peg.1600

5. D-Glyceraldehyde-3-phosphate:NAD+ oxidoreductase(phosphorylating), EC 1.2.1.12
   NADH + 1,3-Bisphospho-D-glycerate -> NAD + Phosphate + Glyceraldehyde3-phosphate  (cytosol)
   Genes: peg.1218

6. D-Glyceraldehyde-3-phosphate:NADP+ oxidoreductase(phosphorylating), EC 1.2.1.12
   NADPH + 1,3-Bisphospho-D-glycerate -> NADP + Phosphate + Glyceraldehyde3-phosphate  (cytosol)
   Genes: peg.2606

Genes: peg.1218, peg.1991, peg.2699, peg.244, peg.2606, peg.1600

Subsystem: Glycolysis and Gluconeogenesis